Glycolysis/gluconeogenesis in Comamonas aquatica CJG
Subsystem of AGORA2 Comamonas aquatica CJG, a genome-scale metabolic model of Comamonas aquatica CJG, version 2.01. It holds 24 reactions and 30 genes.

1. alcohol dehydrogenase (ethanol) (ALCD2x), EC 1.1.1.1, 1.1.1.71
   Ethanol + NAD+ <-> Acetaldehyde + H+ + NADH  (cytosol)
   Genes: MA05_RS01350 or MA05_RS11245 or MA05_RS05255

2. Aldehyde Dehydrogenase (Acetaldehyde, NAD) (ALDD2x), EC 1.2.1.3, 1.2.1.5
   Acetaldehyde + H2O + NAD+ -> Acetate + 2 H+ + NADH  (cytosol)
   Genes: MA05_RS04385 or MA05_RS14745

3. Acetyl Coenzyme A Synthetase (ACS), EC 6.2.1.1
   Acetate + ATP + CoA -> Acetyl-CoA + AMP + Diphosphate  (cytosol)
   Genes: MA05_RS12415

4. pyruvate dehydrogenase (dihydrolipoamide) reversible (PDHbr), EC 2.3.1.12
   S-Acetyldihydrolipoamide + CoA <-> Acetyl-CoA + dihydrolipoamide  (cytosol)
   Genes: MA05_RS10750

5. pyruvate dehydrogenase (dihydrolipoamide dehydrogenase) (PDHc), EC 1.8.1.4
   dihydrolipoamide + NAD+ -> H+ + lipoamide + NADH  (cytosol)
   Genes: MA05_RS05675 or MA05_RS10850 or MA05_RS10745

6. aldehyde dehydrogenase D glyceraldehyde NAD (ALDD8x)
   D-Glyceraldehyde + H2O + NAD+ -> D-glycerate + 2 H+ + NADH  (cytosol)
   Genes: MA05_RS14745 or MA05_RS04385

7. Enolase (ENO), EC 4.2.1.11
   D-Glycerate 2-phosphate <-> H2O + Phosphoenolpyruvate  (cytosol)
   Genes: MA05_RS06695

8. Pyruvate Kinase (PYK), EC 2.7.1.40
   ADP + H+ + Phosphoenolpyruvate -> ATP + Pyruvate  (cytosol)
   Genes: MA05_RS02560

9. L-Lactate Dehydrogenase (LDH_L), EC 1.1.1.27
   L-lactate + NAD+ <-> H+ + NADH + Pyruvate  (cytosol)
   Genes: MA05_RS14215 or MA05_RS05370 or MA05_RS03525 or MA05_RS01530 or MA05_RS05350

10. phosphoenolpyruvate synthase (PPS), EC 2.7.9.2
   ATP + H2O + Pyruvate -> AMP + 2 H+ + Phosphoenolpyruvate + phosphate  (cytosol)
   Genes: MA05_RS06965 or MA05_RS02360

11. aldose 1-epimerase (glucose), reversible (GALM1r), EC 5.1.3.3
   beta D-glucose <-> D-glucose  (cytosol)
   Genes: MA05_RS16560

12. Phosphoenolpyruvate Carboxykinase (GTP) (PEPCK), EC 4.1.1.32
   GTP + Oxaloacetate -> CO2 + GDP + Phosphoenolpyruvate  (cytosol)
   Genes: MA05_RS01475

13. Phosphofructokinase (PFK_2), EC 2.7.1.11
   ATP + D-Tagatose 6-phosphate -> ADP + H+ + D-Tagatose 1,6-biphosphate  (cytosol)
   Genes: MA05_RS15040

14. Phosphoglycerate Mutase (PGM), EC 5.4.2.1, 5.4.2.11, 5.4.2.12
   D-Glycerate 2-phosphate <-> 3-Phospho-D-glycerate  (cytosol)
   Genes: MA05_RS06170

15. Phosphoglycerate Kinase (PGK), EC 2.7.2.3
   3-Phospho-D-glycerate + ATP <-> 3-Phospho-D-glyceroyl phosphate + ADP  (cytosol)
   Genes: MA05_RS02240

16. Glyceraldehyde-3-Phosphate Dehydrogenase (GAPD), EC 1.2.1.12, 1.2.1.59
   Glyceraldehyde 3-phosphate + NAD+ + phosphate <-> 3-Phospho-D-glyceroyl phosphate + H+ + NADH  (cytosol)
   Genes: MA05_RS02535

17. Phosphoglucomutase (PGMT), EC 5.4.2.2, 5.4.2.5, 5.4.2.8
   D-Glucose 1-phosphate <-> D-Glucose 6-phosphate  (cytosol)
   Genes: MA05_RS11005

18. alpha-D-Glucose 6-phosphate ketol-isomerase (G6PI), EC 5.3.1.9
   D-Glucose 6-phosphate <-> beta-D-glucose 6-phosphate  (cytosol)
   Genes: MA05_RS04075

19. beta-D-Glucose 6-phosphate ketol-isomerase (G6PI3), EC 5.3.1.9
   beta-D-glucose 6-phosphate <-> D-Fructose 6-phosphate  (cytosol)
   Genes: MA05_RS04075

20. Phosphofructokinase (PFK), EC 2.7.1.11
   ATP + D-Fructose 6-phosphate -> ADP + D-Fructose 1,6-bisphosphate + H+  (cytosol)
   Genes: MA05_RS15040

21. Fructose-Bisphosphate Aldolase (FBA), EC 4.1.2.13
   D-Fructose 1,6-bisphosphate <-> Dihydroxyacetone phosphate + Glyceraldehyde 3-phosphate  (cytosol)
   Genes: MA05_RS02565

22. Triose-Phosphate Isomerase (TPI), EC 5.3.1.1
   Dihydroxyacetone phosphate <-> Glyceraldehyde 3-phosphate  (cytosol)
   Genes: MA05_RS14670

23. Fructose-Bisphosphatase (FBP), EC 3.1.3.11
   D-Fructose 1,6-bisphosphate + H2O -> D-Fructose 6-phosphate + phosphate  (cytosol)
   Genes: MA05_RS11285

24. Glucose-6-Phosphate Isomerase (PGI), EC 5.3.1.9
   D-Glucose 6-phosphate <-> D-Fructose 6-phosphate  (cytosol)
   Genes: MA05_RS04075

Genes: MA05_RS12415, MA05_RS01350, MA05_RS11245, MA05_RS05255, MA05_RS04385, MA05_RS14745, MA05_RS06695, MA05_RS02565, MA05_RS11285, MA05_RS04075, MA05_RS16560, MA05_RS02535, MA05_RS14215, MA05_RS05370, MA05_RS03525, MA05_RS01530, MA05_RS05350, MA05_RS10750, MA05_RS05675, MA05_RS10850, MA05_RS10745, MA05_RS01475, MA05_RS15040, MA05_RS02240, MA05_RS06170, MA05_RS11005, MA05_RS06965, MA05_RS02360, MA05_RS02560, MA05_RS14670